One subsystem of EX_glcr_e10.0-EX_leu__L_e10.0Context_Model (extrevaro/e-merlin), a genome-scale metabolic model of Escherichia coli str. K-12 substr. MG1655: 55 reactions and 34 genes.
The model file names no subsystems; reactions are grouped by the subsystem or pathway that their identifiers have in BiGG, VMH, KEGG or MetaCyc, so a group may be only a fragment of its pathway.

reaction | equation | compartment | EC | gene rule | PMID
3-hydroxyacyl-[acyl-carrier-protein] dehydratase (n-C10:0) | (R)-3-Hydroxydecanoyl-[acyl-carrier protein] => H2O + Trans-Dec-2-enoyl-[acyl-carrier protein] | cytosol | 2.3.1.-, 2.3.1.85, 2.3.1.86 | fabZ or fabA | -
3-hydroxyacyl-[acyl-carrier-protein] dehydratase (n-C12:0) | (R)-3-Hydroxydodecanoyl-[acyl-carrier protein] => H2O + Trans-Dodec-2-enoyl-[acyl-carrier protein] | cytosol | 2.3.1.-, 2.3.1.85, 2.3.1.86 | fabZ or fabA | -
3-hydroxyacyl-[acyl-carrier-protein] dehydratase (n-C12:1) | (R)-3-hydroxy-cis-dodec-5-enoyl-[acyl-carrier protein] => H2O + Trans-3-cis-5-dodecenoyl-[acyl-carrier protein] | cytosol | 4.2.1.61 | fabZ or fabA | -
3-hydroxyacyl-[acyl-carrier-protein] dehydratase (n-C14:1) | (R)-3-hydroxy-cis-myristol-7-eoyl-[acyl-carrier protein] => H2O + Trans-3-cis-7-myristoleoyl-[acyl-carrier protein] | cytosol | 4.2.1.61 | fabZ or fabA | -
3-hydroxyacyl-[acyl-carrier-protein] dehydratase (n-C16:0) | R-3-hydroxypalmitoyl-[acyl-carrier protein] => H2O + Trans-Hexadec-2-enoyl-[acyl-carrier protein] | cytosol | 2.3.1.-, 2.3.1.85, 2.3.1.86 | fabZ or fabA | -
3-hydroxyacyl-[acyl-carrier-protein] dehydratase (n-C16:1) | (R)-3-hydroxy-cis-palm-9-eoyl-[acyl-carrier protein] => H2O + Trans-3-cis-9-palmitoleoyl-[acyl-carrier protein] | cytosol | 4.2.1.61 | fabZ or fabA | -
3-hydroxyacyl-[acyl-carrier-protein] dehydratase (n-C18:0) | (R)-3-Hydroxyoctadecanoyl-[acyl-carrier protein] => H2O + Trans-octadec-2-enoyl-[acyl-carrier protein] | cytosol | 2.3.1.-, 4.2.1.-, 4.2.1.61 | fabZ or fabA | -
3-hydroxyacyl-[acyl-carrier-protein] dehydratase (n-C18:1) | (R)-3-hydroxy-cis-vacc-11-enoyl-[acyl-carrier protein] => H2O + Trans-3-cis-11-vacceoyl-[acyl-carrier protein] | cytosol | 4.2.1.61 | fabZ or fabA | -
3-hydroxyacyl-[acyl-carrier-protein] dehydratase (n-C4:0) | (3R)-3-Hydroxyacyl-[acyl-carrier protein] => But-2-enoyl-[acyl-carrier protein] + H2O | cytosol | 4.2.1.58 | fabZ or fabA | -
3-hydroxyacyl-[acyl-carrier-protein] dehydratase (n-C6:0) | (R)-3-Hydroxyhexanoyl-[acyl-carrier protein] => H2O + Trans-Hex-2-enoyl-[acyl-carrier protein] | cytosol | 2.3.1.-, 2.3.1.85, 2.3.1.86 | fabZ or fabA | -
3-hydroxyacyl-[acyl-carrier-protein] dehydratase (n-C8:0) | (R)-3-Hydroxyoctanoyl-[acyl-carrier protein] => H2O + Trans-Oct-2-enoyl-[acyl-carrier protein] | cytosol | 2.3.1.-, 2.3.1.85, 2.3.1.86 | fabZ or fabA | -
D-alanine-D-alanine ligase (reversible) | 2 D-Alanine + ATP C10H12N5O13P3 <=> ADP C10H12N5O10P2 + D-Alanyl-D-alanine + H+ + Phosphate | cytosol | 6.3.2.4 | ddlB or ddlA | -
UDP-N-acetylmuramoyl-L-alanyl-D-glutamyl-meso-2,6-diaminopimeloyl-D-alanyl-D-alanine synthetase | D-Alanyl-D-alanine + ATP C10H12N5O13P3 + UDP-N-acetylmuramoyl-L-alanyl-D-gamma-glutamyl-meso-2,6-diaminopimelate => ADP C10H12N5O10P2 + H+ + Phosphate + UDP-N-acetylmuramoyl-L-alanyl-D-glutamyl-meso-2,6-diaminopimeloyl-D-alanyl-D-alanine | cytosol | 6.3.2.10 | murF | -
Phospho-N-acetylmuramoyl-pentapeptide-transferase (meso-2,6-diaminopimelate) | Undecaprenyl phosphate + UDP-N-acetylmuramoyl-L-alanyl-D-glutamyl-meso-2,6-diaminopimeloyl-D-alanyl-D-alanine => Undecaprenyl-diphospho-N-acetylmuramoyl-L-alanyl-D-glutamyl-meso-2,6-diaminopimeloyl-D-alanyl-D-alanine + UMP C9H11N2O9P | cytosol | 2.7.8.13 | mraY | -
UDP-N-acetylglucosamine-N-acetylmuramyl-(pentapeptide)pyrophosphoryl-undecaprenol N-acetylglucosamine transferase | UDP-N-acetyl-D-glucosamine + Undecaprenyl-diphospho-N-acetylmuramoyl-L-alanyl-D-glutamyl-meso-2,6-diaminopimeloyl-D-alanyl-D-alanine => H+ + Undecaprenyl-diphospho-N-acetylmuramoyl-(N-acetylglucosamine)-L-ala-D-glu-meso-2,6-diaminopimeloyl-D-ala-D-ala + UDP C9H11N2O12P2 | cytosol | 2.4.1.227 | murG | -
Glucosamine-1-phosphate N-acetyltransferase | Acetyl-CoA + D-Glucosamine 1-phosphate => N-Acetyl-D-glucosamine 1-phosphate + Coenzyme A + H+ | cytosol | 2.3.1.157, 2.3.1.4 | glmU | -
UDP-N-acetylglucosamine diphosphorylase | N-Acetyl-D-glucosamine 1-phosphate + H+ + UTP C9H11N2O15P3 => Diphosphate + UDP-N-acetyl-D-glucosamine | cytosol | 2.7.7.23 | glmU | -
UDP-N-acetylglucosamine 1-carboxyvinyltransferase | Phosphoenolpyruvate + UDP-N-acetyl-D-glucosamine => Phosphate + UDP-N-acetyl-3-O-(1-carboxyvinyl)-D-glucosamine | cytosol | 2.5.1.7 | murA | -
UDP-N-acetylenolpyruvoylglucosamine reductase | H+ + Nicotinamide adenine dinucleotide phosphate - reduced + UDP-N-acetyl-3-O-(1-carboxyvinyl)-D-glucosamine => Nicotinamide adenine dinucleotide phosphate + UDP-N-acetylmuramate | cytosol | 1.3.1.98 | murB | -
UDP-N-acetylmuramoyl-L-alanine synthetase | L-Alanine + ATP C10H12N5O13P3 + UDP-N-acetylmuramate => ADP C10H12N5O10P2 + H+ + Phosphate + UDP-N-acetylmuramoyl-L-alanine | cytosol | 6.3.2.8 | murC | -
UDP-N-acetylmuramoyl-L-alanyl-D-glutamate synthetase | ATP C10H12N5O13P3 + D-Glutamate + UDP-N-acetylmuramoyl-L-alanine => ADP C10H12N5O10P2 + H+ + Phosphate + UDP-N-acetylmuramoyl-L-alanyl-D-glutamate | cytosol | 6.3.2.9 | murD | -
UDP-N-acetylmuramoyl-L-alanyl-D-glutamyl-meso-2,6-diaminopimelate synthetase | Meso-2,6-Diaminoheptanedioate + ATP C10H12N5O13P3 + UDP-N-acetylmuramoyl-L-alanyl-D-glutamate => ADP C10H12N5O10P2 + H+ + Phosphate + UDP-N-acetylmuramoyl-L-alanyl-D-gamma-glutamyl-meso-2,6-diaminopimelate | cytosol | 6.3.2.13 | murE | -
Fatty-acid-CoA ligase (decanoate transport via vectoral Co-A coupling) | ATP C10H12N5O13P3 [cytosol] + Coenzyme A [cytosol] + Decanoate (n-C10:0) [periplasm] + H+ [periplasm] => AMP C10H12N5O7P [cytosol] + Decanoyl-CoA (n-C10:0CoA) [cytosol] + H+ [cytosol] + Diphosphate [cytosol] | several | - | fadK or fadD | -
Fatty-acid-CoA ligase (dodecanoate transport via vectoral Co-A coupling) | ATP C10H12N5O13P3 [cytosol] + Coenzyme A [cytosol] + Dodecanoate (n-C12:0) [periplasm] + H+ [periplasm] => AMP C10H12N5O7P [cytosol] + Dodecanoyl-CoA (n-C12:0CoA) [cytosol] + H+ [cytosol] + Diphosphate [cytosol] | several | - | fadK or fadD | -
Fatty-acid-CoA thioesterase (dodecanoate) | Dodecanoyl-CoA (n-C12:0CoA) + H2O => Coenzyme A + Dodecanoate (n-C12:0) + H+ | cytosol | 3.1.2.2 | tesB | -
Acyl-[acyl-carrier-protein] synthetase  (n-C12:0) | Acyl carrier protein + ATP C10H12N5O13P3 + Dodecanoate (n-C12:0) => AMP C10H12N5O7P + Dodecanoyl-ACP (n-C12:0ACP) + Diphosphate | cytosol | 6.2.1. | acpP and aas | -
3-oxoacyl-[acyl-carrier-protein] synthase (n-C14:0) | Dodecanoyl-ACP (n-C12:0ACP) + H+ + Malonyl-[acyl-carrier protein] => 3-Oxotetradecanoyl-[acyl-carrier protein] + Acyl carrier protein + CO2 | cytosol | 2.3.1.86 | fabF or fabB | -
3-oxoacyl-[acyl-carrier-protein] reductase (n-C14:0) | 3-Oxotetradecanoyl-[acyl-carrier protein] + H+ + Nicotinamide adenine dinucleotide phosphate - reduced <=> (R)-3-Hydroxytetradecanoyl-[acyl-carrier protein] + Nicotinamide adenine dinucleotide phosphate | cytosol | 1.1.1.100, 2.3.1.-, 2.3.1.85 | fabG | -
3-hydroxyacyl-[acyl-carrier-protein] dehydratase (n-C14:0) | (R)-3-Hydroxytetradecanoyl-[acyl-carrier protein] => H2O + Trans-Tetradec-2-enoyl-[acyl-carrier protein] | cytosol | 2.3.1.-, 2.3.1.85, 2.3.1.86 | fabZ or fabA | -
Acyl-[acyl-carrier-protein] synthetase (n-C14:0) | Acyl carrier protein + ATP C10H12N5O13P3 + Tetradecanoate (n-C14:0) => AMP C10H12N5O7P + Myristoyl-ACP (n-C14:0ACP) + Diphosphate | cytosol | 6.2.1.20 | acpP and aas | -
Acyl-[acyl-carrier-protein] synthetase  (n-C16:0) | Acyl carrier protein + ATP C10H12N5O13P3 + Hexadecanoate (n-C16:0) => AMP C10H12N5O7P + Palmitoyl-ACP (n-C16:0ACP) + Diphosphate | cytosol | 6.2.1.20 | acpP and aas | -
Acyl-[acyl-carrier-protein] synthetase  (n-C16:1) | Acyl carrier protein + ATP C10H12N5O13P3 + Hexadecenoate (n-C16:1) => AMP C10H12N5O7P + Cis-hexadec-9-enoyl-[acyl-carrier protein] (n-C16:1) + Diphosphate | cytosol | - | acpP and aas | -
Acyl-[acyl-carrier-protein] synthetase  (n-C18:1) | Acyl carrier protein + ATP C10H12N5O13P3 + Octadecenoate (n-C18:1) => AMP C10H12N5O7P + Cis-octadec-11-enoyl-[acyl-carrier protein] (n-C18:1) + Diphosphate | cytosol | - | acpP and aas | -
Fatty-acid-CoA ligase (tetradecanoate transport via vectoral Co-A coupling) | ATP C10H12N5O13P3 [cytosol] + Coenzyme A [cytosol] + H+ [periplasm] + Tetradecanoate (n-C14:0) [periplasm] => AMP C10H12N5O7P [cytosol] + H+ [cytosol] + Diphosphate [cytosol] + Tetradecanoyl-CoA (n-C14:0CoA) [cytosol] | several | - | fadK or fadD | -
Fatty-acid-CoA thioesterase (tetradecanoate) | H2O + Tetradecanoyl-CoA (n-C14:0CoA) => Coenzyme A + H+ + Tetradecanoate (n-C14:0) | cytosol | 3.1.2.2 | tesB | -
Glucose-1-phosphate thymidylyltransferase | DTTP C10H13N2O14P3 + D-Glucose 1-phosphate + H+ => DTDPglucose + Diphosphate | cytosol | 2.7.7.24 | rfbA or rffH | -
DTDPglucose 4,6-dehydratase | DTDPglucose => DTDP-4-dehydro-6-deoxy-D-glucose + H2O | cytosol | 4.2.1.46 | rfbB or rffG | -
DTDP-4-dehydrorhamnose 3,5-epimerase | DTDP-4-dehydro-6-deoxy-D-glucose => DTDP-4-dehydro-6-deoxy-L-mannose | cytosol | 5.1.3.13 | rfbC | -
DTDP-4-dehydrorhamnose reductase | DTDP-4-dehydro-6-deoxy-L-mannose + H+ + Nicotinamide adenine dinucleotide phosphate - reduced => DTDP-L-rhamnose + Nicotinamide adenine dinucleotide phosphate | cytosol | 1.1.1.133 | rfbD | -
Fatty-acid-CoA ligase (tetradecenoate transport via vectoral Co-A coupling) | ATP C10H12N5O13P3 [cytosol] + Coenzyme A [cytosol] + H+ [periplasm] + Tetradecenoate (n-C14:1) [periplasm] => AMP C10H12N5O7P [cytosol] + H+ [cytosol] + Diphosphate [cytosol] + Tetradecenoyl-CoA (n-C14:1CoA) [cytosol] | several | - | fadK or fadD | -
Fatty-acid-CoA ligase (hexadecanoate transport via vectoral Co-A coupling) | ATP C10H12N5O13P3 [cytosol] + Coenzyme A [cytosol] + H+ [periplasm] + Hexadecanoate (n-C16:0) [periplasm] => AMP C10H12N5O7P [cytosol] + H+ [cytosol] + Palmitoyl-CoA (n-C16:0CoA) [cytosol] + Diphosphate [cytosol] | several | - | fadK or fadD | -
Fatty-acid-CoA thioesterase (hexadecanoate) | H2O + Palmitoyl-CoA (n-C16:0CoA) => Coenzyme A + H+ + Hexadecanoate (n-C16:0) | cytosol | 3.1.2.2, 3.1.2.22 | tesB | -
Fatty-acid-CoA ligase (hexadecenoate transport via vectoral Co-A coupling) | ATP C10H12N5O13P3 [cytosol] + Coenzyme A [cytosol] + H+ [periplasm] + Hexadecenoate (n-C16:1) [periplasm] => AMP C10H12N5O7P [cytosol] + H+ [cytosol] + Hexadecenoyl-CoA (n-C16:1CoA) [cytosol] + Diphosphate [cytosol] | several | - | fadK or fadD | -
Fatty-acid-CoA thioesterase (hexadecenoate) | H2O + Hexadecenoyl-CoA (n-C16:1CoA) => Coenzyme A + H+ + Hexadecenoate (n-C16:1) | cytosol | - | tesB | -
Fatty-acid-CoA ligase (octadecanoate transport via vectoral Co-A coupling) | ATP C10H12N5O13P3 [cytosol] + Coenzyme A [cytosol] + H+ [periplasm] + Octadecanoate (n-C18:0) [periplasm] => AMP C10H12N5O7P [cytosol] + H+ [cytosol] + Diphosphate [cytosol] + Stearoyl-CoA (n-C18:0CoA) [cytosol] | several | - | fadK or fadD | -
Fatty-acid-CoA ligase (octadecenoate transport via vectoral Co-A coupling) | ATP C10H12N5O13P3 [cytosol] + Coenzyme A [cytosol] + H+ [periplasm] + Octadecenoate (n-C18:1) [periplasm] => AMP C10H12N5O7P [cytosol] + H+ [cytosol] + Octadecenoyl-CoA (n-C18:1CoA) [cytosol] + Diphosphate [cytosol] | several | - | fadK or fadD | -
Fatty-acid-CoA thioesterase (octadecenoate) | H2O + Octadecenoyl-CoA (n-C18:1CoA) => Coenzyme A + H+ + Octadecenoate (n-C18:1) | cytosol | - | tesB | -
Fatty-acid-CoA ligase (hexanoate transport via vectoral Co-A coupling) | ATP C10H12N5O13P3 [cytosol] + Coenzyme A [cytosol] + H+ [periplasm] + Hexanoate (n-C6:0) [periplasm] => AMP C10H12N5O7P [cytosol] + H+ [cytosol] + Hexanoyl-CoA (n-C6:0CoA) [cytosol] + Diphosphate [cytosol] | several | - | fadK or fadD | -
Fatty-acid-CoA ligase (octanoate transport via vectoral Co-A coupling) | ATP C10H12N5O13P3 [cytosol] + Coenzyme A [cytosol] + H+ [periplasm] + Octanoate (n-C8:0) [periplasm] => AMP C10H12N5O7P [cytosol] + H+ [cytosol] + Octanoyl-CoA (n-C8:0CoA) [cytosol] + Diphosphate [cytosol] | several | - | fadK or fadD | -
Fatty-acid-CoA thioesterase (octanoate) | H2O + Octanoyl-CoA (n-C8:0CoA) => Coenzyme A + H+ + Octanoate (n-C8:0) | cytosol | - | tesB | -
UTP-glucose-1-phosphate uridylyltransferase (irreversible) | D-Glucose 1-phosphate + H+ + UTP C9H11N2O15P3 => Diphosphate + UDPglucose | cytosol | 2.7.7.64, 2.7.7.9 | galU | -
Glutamate racemase | D-Glutamate <=> L-Glutamate | cytosol | 5.1.1.3 | murI | -
Glutamine-fructose-6-phosphate transaminase | D-Fructose 6-phosphate + L-Glutamine => D-Glucosamine 6-phosphate + L-Glutamate | cytosol | 2.6.1.16 | glmS | -
Phosphoglucosamine mutase | D-Glucosamine 1-phosphate <=> D-Glucosamine 6-phosphate | cytosol | 5.4.2.10 | glmM | -
Undecaprenyl-diphosphatase | H2O + Undecaprenyl diphosphate => H+ + Phosphate + Undecaprenyl phosphate | cytosol | - | ybjG or pgpB or bacA | -

Genes: fabZ, fabA, acpP, aas, fabG, fabF, fabB, ddlB, ddlA, tesB, glmU, fadK, fadD, rfbA, rffH, galU, murI, glmS, mraY, glmM, rfbC, rfbD, rfbB, rffG, murE, murA, murG, murD, murC, murB, ybjG, pgpB, bacA, murF

Subsystem: Cell Envelope Biosynthesis